Drug metabolism in Salmonella enterica subsp enterica serovar Infantis str SARB27 (part 1 of 2)
Subsystem of AGORA2 Salmonella enterica subsp enterica serovar Infantis str SARB27, a genome-scale metabolic model of Salmonella enterica subsp enterica serovar Infantis str SARB27, version 2.01. It holds 183 reactions and 4 genes.

1. 1-hydroxy S-ibuprofen beta-glucuronidase (1HIBUP_S_GLCAASE)
   1-hydroxy S-ibuprofen-glucuronide + Water → 1-hydroxy S-ibuprofen + D-glucuronate + proton  (cytosol)
   Genes: 596155.6.3198_56.peg

2. 1-OH-midazolam-glucuronide beta-glucuronidase (1HMDGLUC_GLCAASE)
   1-OH-midazolam-glucuronide + Water → 1-OH-midazolam + D-glucuronate  (cytosol)
   Genes: 596155.6.3198_56.peg

3. 2-hydroxy-atorvastatin-acyl-glucuronide beta-glucuronidase (2HATVACIDGLUC_GLCAASE)
   2-hydroxy-atorvastatin-acyl-glucuronide + Water → 2-hydroxy-atorvastatin-acid / ortho-hydroxy-atorvastatin acid + D-glucuronate + proton  (cytosol)
   Genes: 596155.6.3198_56.peg

4. 2-hydroxy-atorvastatin-lactone-glucuronide beta-glucuronidase (2HATVLACGLUC_GLCAASE)
   2-hydroxy-atorvastatin-lactone-glucuronide + Water → 2-hydroxy-atorvastatin-lactone / ortho-hydroxy-atorvastatin lactone + D-glucuronate  (cytosol)
   Genes: 596155.6.3198_56.peg

5. 2-hydroxy-S-ibuprofen beta-glucuronidase (2HIBUP_S_GLCAASE)
   2-hydroxy S-ibuprofen-glucuronide + Water → 2-hydroxy-S-ibuprofen + D-glucuronate + proton  (cytosol)
   Genes: 596155.6.3198_56.peg

6. 2-Hydroxy Carbamazepine Glucuronide beta-glucuronidase (2OH_CBZ_GLC_GLCAASE)
   2-Hydroxy Carbamazepine Glucuronide + Water → 2-Hydroxycarbamazepine + D-glucuronate  (cytosol)
   Genes: 596155.6.3198_56.peg

7. 2-Hydroxymetronidazole Glucuronide beta-glucuronidase (2OH_MTZ_GLC_GLCAASE)
   2-Hydroxymetronidazole Glucuronide + Water → 2-Hydroxymetronidazole + D-glucuronate  (cytosol)
   Genes: 596155.6.3198_56.peg

8. 3-hydroxy S-ibuprofen beta-glucuronidase (3HIBUP_S_GLCAASE)
   3-hydroxy S-ibuprofen-glucuronide + Water → 3-hydroxy S-ibuprofen + D-glucuronate + proton  (cytosol)
   Genes: 596155.6.3198_56.peg

9. 3-Hydroxy Carbamazepine Glucuronide beta-glucuronidase (3OH_CBZ_GLC_GLCAASE)
   3-Hydroxy Carbamazepine Glucuronide + Water → 3-Hydroxycarbamazepine + D-glucuronate  (cytosol)
   Genes: 596155.6.3198_56.peg

10. 3-Hydroxydesloratadine Glucuronide beta-glucuronidase (3OH_DLOR_GLC_GLCAASE)
   3-Hydroxydesloratadine Glucuronide + Water → 3-Hydroxydesloratadine + D-glucuronate  (cytosol)
   Genes: 596155.6.3198_56.peg

11. 3-Hydroxy N-Desethylamiodarone Glucuronide (3-Hydroxy_MDEA_Glc) (M15) beta-glucuronidase (3OH_MDEA_GLC_GLCAASE)
   3-Hydroxy N-Desethylamiodarone Glucuronide (3-Hydroxy_MDEA_Glc) (M15) + Water → 3-Hydroxy N-Desethylamiodarone (3-Hydroxy_MDEA) (M8) + D-glucuronate  (cytosol)
   Genes: 596155.6.3198_56.peg

12. 3-Hydroxymorphinan O-Glucuronide beta-glucuronidase (3OH_MXN_GLC_GLCAASE)
   3-Hydroxymorphinan O-Glucuronide + Water → 3-Hydroxymorphinan + D-glucuronate  (cytosol)
   Genes: 596155.6.3198_56.peg

13. 4-Dehydroxytempol 1-O-Glucuronide beta-glucuronidase (4DH_TPNO_1GLC_GLCAASE)
   4-Dehydroxytempol 1-O-Glucuronide + Water → 4-Dehydroxytempol + D-glucuronate + proton  (cytosol)
   Genes: 596155.6.3198_56.peg

14. 4-OH-midazolam-glucuronide beta-glucuronidase (4HMDGLUC_GLCAASE)
   4-OH-midazolam-glucuronide + Water → 4-OH-midazolam + D-glucuronate  (cytosol)
   Genes: 596155.6.3198_56.peg

15. 4-Hydroxydiclofenac Glucuronide beta-glucuronidase (4OH_DCF_GLC_GLCAASE)
   4-Hydroxydiclofenac Glucuronide + Water → 4-Hydroxydiclofenac + D-glucuronate + proton  (cytosol)
   Genes: 596155.6.3198_56.peg

16. 4-Hydroxybenzyl Ketoprofen Glucuronide beta-glucuronidase (4OH_KP_GLC_GLCAASE)
   4-Hydroxybenzyl Ketoprofen Glucuronide + Water → 4-Hydroxybenzyl Ketoprofen + D-glucuronate + proton  (cytosol)
   Genes: 596155.6.3198_56.peg

17. 4-Hydroxy Levamisole Glucuronide beta-glucuronidase (4OH_LEVOLE_GLC_GLCAASE)
   4-Hydroxy Levamisole Glucuronide + Water → 4-Hydroxy Levamisole (M1) + D-glucuronate  (cytosol)
   Genes: 596155.6.3198_56.peg

18. 4-Hydroxymethamphetamine Glucuronide beta-glucuronidase (4OH_METH_GLC_GLCAASE)
   4-Hydroxymethamphetamine Glucuronide + Water → 4-Hydroxymethamphetamine + D-glucuronate + proton  (cytosol)
   Genes: 596155.6.3198_56.peg

19. 4-Hydroxypropranolol Glucuronide beta-glucuronidase (4OH_PROPL_GLC_GLCAASE)
   4-Hydroxypropranolol Glucuronide + Water → 4-Hydroxypropanolol + D-glucuronate  (cytosol)
   Genes: 596155.6.3198_56.peg

20. 4-Hydroxy Triazolam Glucuronide beta-glucuronidase (4OH_TRZ_GLC_GLCAASE)
   4-Hydroxy Triazolam Glucuronide + Water → 4-Hydroxytriazolam + D-glucuronate  (cytosol)
   Genes: 596155.6.3198_56.peg

21. 4-Hydroxyvoriconazole Glucuronide beta-glucuronidase (4OH_VCZ_GLC_GLCAASE)
   4-Hydroxyvoriconazole Glucuronide + Water → 4-Hydroxyvoriconazole + D-glucuronate + proton  (cytosol)
   Genes: 596155.6.3198_56.peg

22. Dihydrouracil Dehydrogenase (NADP) (5,6-dihydro-fluorouracil) (56DFURADH)
   5,6-Dihydro-5-fluorouracil + Nicotinamide adenine dinucleotide phosphate ⇌ 5-Fluorouracil + proton + Nicotinamide adenine dinucleotide phosphate - reduced  (cytosol)
   Genes: 596155.6.2267_36.peg

23. 5-hydroxy-fluvastatin-glucuronide beta-glucuronidase (5OHFVSGLU_GLCAASE)
   5-hydroxy-fluvastatin-glucuronide + Water → 5-hydroxy-fluvastatin + D-glucuronate  (cytosol)
   Genes: 596155.6.3198_56.peg

24. 5-Hydroxy-Sulfapyridine-O-Glucuronide beta-glucuronidase (5OH_SULFP_GLC_GLCAASE)
   5-Hydroxy-Sulfapyridine-O-Glucuronide + Water → 5-Hydroxy-Sulfapyridine + D-glucuronate + proton  (cytosol)
   Genes: 596155.6.3198_56.peg

25. 6-beta-OH-gliclazide-glucuronide beta-glucuronidase (6BHGLZGLC_GLCAASE)
   6-beta-OH-gliclazide-glucuronide + Water → 6-beta-OH-gliclazide + D-glucuronate  (cytosol)
   Genes: 596155.6.3198_56.peg

26. 6-hydroxy-fluvastatin-glucuronide beta-glucuronidase (6OHFVSGLU_GLCAASE)
   6-hydroxy-fluvastatin-glucuronide + Water → 6-hydroxy-fluvastatin + D-glucuronate  (cytosol)
   Genes: 596155.6.3198_56.peg

27. 7-beta-OH-gliclazide beta-glucuronidase (7BHGLZ_GLCAASE)
   7-beta-OH-gliclazide-glucuronide + Water → 7-beta-OH-gliclazide + D-glucuronate  (cytosol)
   Genes: 596155.6.3198_56.peg

28. 7-hydroxy-Efavirenz Glucuronide beta-glucuronidase (7OH_EFV_GLC_GLCAASE)
   7-hydroxy-Efavirenz Glucuronide + Water → 7-hydroxy-Efavirenz + D-glucuronate + proton  (cytosol)
   Genes: 596155.6.3198_56.peg

29. 8 14-Dihydroxyefavirenz Glucuronide beta-glucuronidase (814DIOH_EFV_GLC_GLCAASE)
   8,14-Dihydroxyefavirenz Glucuronide + Water → 8,14-Dihydroxyefavirenz + D-glucuronate + proton  (cytosol)
   Genes: 596155.6.3198_56.peg

30. 8-hydroxy-Efavirenz Glucuronide beta-glucuronidase (8OH_EFV_GLC_GLCAASE)
   8-hydroxy-Efavirenz Glucuronide + Water → 8-hydroxy-Efavirenz + D-glucuronate + proton  (cytosol)
   Genes: 596155.6.3198_56.peg

31. 5-aminosalicylic acid acetylation (AC5ASAc)
   5-Aminosalicylic Acid (Mesalamine) + Acetyl-CoA → N-Acetyl-5-Aminosalicylic Acid + Coenzyme A  (cytosol)
   Genes: 596155.6.1563_48.peg

32. Acetaminophen glucuronide beta-glucuronidase (ACMPGLU_GLCAASE)
   Acetaminophen glucuronide + Water → acetaminophen/ paracetamol + D-glucuronate  (cytosol)
   Genes: 596155.6.3198_56.peg

33. Acetaminophen Glucuronide beta-glucuronidase (ACMP_GLC_GLCAASE)
   Acetaminophen Glucuronide + Water → acetaminophen/ paracetamol + D-glucuronate  (cytosol)
   Genes: 596155.6.3198_56.peg

34. Acetyl 4-Aminobenzoylglycine Glucuronide beta-glucuronidase (AC_AMN_B_GLY_GLC_GLCAASE)
   Acetyl 4-Aminobenzoylglycine Glucuronide + Water → Acetyl 4-Aminobenzoylglycine + D-glucuronate  (cytosol)
   Genes: 596155.6.3198_56.peg

35. 4-Hydroxyalprazolam Glucuronide beta-glucuronidase (ALPZ_4OH_GLC_GLCAASE)
   4-Hydroxyalprazolam Glucuronide + Water → 4-Hydroxyalprazolam + D-glucuronate  (cytosol)
   Genes: 596155.6.3198_56.peg

36. Alpha-Hydroxyalprazolam Glucuronide beta-glucuronidase (ALPZ_AOH_GLC_GLCAASE)
   Alpha-Hydroxyalprazolam Glucuronide + Water → Alpha-Hydroxyalprazolam + D-glucuronate  (cytosol)
   Genes: 596155.6.3198_56.peg

37. Desmethylalfentanil Glucuronide (AM14 Glucuronide) beta-glucuronidase (AM14_GLC_GLCAASE)
   Desmethylalfentanil Glucuronide (AM14 Glucuronide) + Water → Desmethylalfentanil (AM14) + D-glucuronate + proton  (cytosol)
   Genes: 596155.6.3198_56.peg

38. AM1c-glucuronide (cyclosporine) beta-glucuronidase (AM1CGLC_GLCAASE)
   AM1c-glucuronide (cyclosporine) + Water → AM1c (cyclosporine) + D-glucuronate  (cytosol)
   Genes: 596155.6.3198_56.peg

39. N-(4-Hydroxyphenyl)Propanamide Glucuronide (AM5 Glucuronide) beta-glucuronidase (AM5_GLC_GLCAASE)
   N-(4-Hydroxyphenyl)Propanamide Glucuronide (AM5 Glucuronide) + Water → N-(4-Hydroxyphenyl)Propanamide (AM5) + D-glucuronate + proton  (cytosol)
   Genes: 596155.6.3198_56.peg

40. Desmethylnoralfentanil Glucuronide (AM6 Glucuronide) beta-glucuronidase (AM6_GLC_GLCAASE)
   Desmethylnoralfentanil Glucuronide (AM6 Glucuronide) + Water → Desmethylnoralfentanil (AM6) + D-glucuronate + proton  (cytosol)
   Genes: 596155.6.3198_56.peg

41. Carboxylamiodarone Glucuronide (M19) beta-glucuronidase (AMIO_C_GLC_GLCAASE)
   Carboxylamiodarone Glucuronide (M19) + Water → Carboxylamiodarone (M12) + D-glucuronate + proton  (cytosol)
   Genes: 596155.6.3198_56.peg

42. Amiodarone Glucuronide (M16) beta-glucuronidase (AMIO_GLC_GLCAASE)
   Amiodarone Glucuronide (M16) + Water → Amiodarone + D-glucuronate + proton  (cytosol)
   Genes: 596155.6.3198_56.peg

43. Amantadine M6 Glucuronide beta-glucuronidase (AMNTD_M6_GLC_GLCAASE)
   Amantadine M6 Glucuronide + Water → Oxidation Product Of M3 M6 + D-glucuronate  (cytosol)
   Genes: 596155.6.3198_56.peg

44. 4-Aminobenzoylglycine Glucuronide beta-glucuronidase (AMN_B_GLY_GLC_GLCAASE)
   4-Aminobenzoylglycine Glucuronide + Water → 4-Aminobenzoylglycine + D-glucuronate  (cytosol)
   Genes: 596155.6.3198_56.peg

45. atorvastatin-acyl-glucuronide / G2 beta-glucuronidase (ATVACYLGLUC_GLCAASE)
   atorvastatin-acyl-glucuronide / G2 → atorvastatin-lactone + D-glucuronate  (cytosol)
   Genes: 596155.6.3198_56.peg

46. atorvastatin-ether-glucuronide -G1 beta-glucuronidase (ATVETHGLUC_GLCAASE)
   atorvastatin-ether-glucuronide -G1 + 2 Water → atorvastatin-acid + 2 D-glucuronate  (cytosol)
   Genes: 596155.6.3198_56.peg

47. atorvastatin-lactone-ether-glucuronide / G3 beta-glucuronidase (ATVLACGLUC_GLCAASE)
   atorvastatin-lactone-ether-glucuronide / G3 + Water → atorvastatin-lactone + D-glucuronate  (cytosol)
   Genes: 596155.6.3198_56.peg

48. Bis-(P-Hydroxy-Phenyl)-Pyridyl-2-Methane Glucuronide beta-glucuronidase (BHPM_GLC_GLCAASE)
   Bis-(P-Hydroxy-Phenyl)-Pyridyl-2-Methane Glucuronide + Water → (Bis-(P-Hydroxyphenyl)-Pyridyl-2-Methane + D-glucuronate + proton  (cytosol)
   Genes: 596155.6.3198_56.peg

49. BILR M10 beta-glucuronidase (BILR_M10_GLCAASE)
   BILR M10 + Water → BILR 355 + D-glucuronate + proton  (cytosol)
   Genes: 596155.6.3198_56.peg

50. BILR M12 beta-glucuronidase (BILR_M12_GLCAASE)
   BILR M12 + Water → BILR M7 + D-glucuronate + proton  (cytosol)
   Genes: 596155.6.3198_56.peg

51. BILR M15 beta-glucuronidase (BILR_M15_GLCAASE)
   BILR M15 + Water → BILR M14 + D-glucuronate + proton  (cytosol)
   Genes: 596155.6.3198_56.peg

52. BILR M16 beta-glucuronidase (BILR_M16_GLCAASE)
   BILR M16 + Water → BILR 355 + D-glucuronate + proton  (cytosol)
   Genes: 596155.6.3198_56.peg

53. Bosentan Glucuronide beta-glucuronidase (BSN_GLC_GLCAASE)
   Bosentan Glucuronide + Water → Bosentan + D-glucuronate + proton  (cytosol)
   Genes: 596155.6.3198_56.peg

54. Benzoic Acid Glucuronide beta-glucuronidase (BZ_GLC_GLCAASE)
   Benzoic Acid Glucuronide + Water → benzoate + D-glucuronate + proton  (cytosol)
   Genes: 596155.6.3198_56.peg

55. Chloramphenicol Microbiota nitroreduction, periplasmatic (CAP_NRepp)
   Chloramphenicol [periplasm] + proton [cytosol] + Nicotinamide adenine dinucleotide phosphate - reduced [cytosol] ⇌ Water [cytosol] + Nicotinamide adenine dinucleotide phosphate [cytosol] + Nitrosochloramphenicol [periplasm]

56. S-carboxy ibuprofen beta-glucuronidase (CARIBUP_S_GLCAASE)
   S-carboxy ibuprofen glucuronide + Water → S-carboxy ibuprofen + D-glucuronate + proton  (cytosol)
   Genes: 596155.6.3198_56.peg

57. Carbamazepine Glucuronide beta-glucuronidase (CBZ_GLC_GLCAASE)
   Carbamazepine Glucuronide + Water → Carbamazepine + D-glucuronate  (cytosol)
   Genes: 596155.6.3198_56.peg

58. Cytochrome Cbb3 oxidase (Ubiquinol), periplasmatic (CCOuqpp)
   4 proton [cytosol] + 0.5 O2 [cytosol] + Ubiquinol-8 [cytosol] → Water [cytosol] + 4 proton [periplasm] + Ubiquinone-8 [cytosol]

59. CD6168 Glucuronide beta-glucuronidase (CD6168_GLC_GLCAASE)
   CD6168 Glucuronide + Water → CD6168 + D-glucuronate + 2 proton  (cytosol)
   Genes: 596155.6.3198_56.peg

60. Chloramphenicol 3-Glucuronide beta-glucuronidase (CHLPHNCL_GLC_GLCAASE)
   Chloramphenicol 3-Glucuronide + Water → Chloramphenicol + D-glucuronate  (cytosol)
   Genes: 596155.6.3198_56.peg

61. Carboxycelecoxib Glucuronide beta-glucuronidase (CLCXB_C_GLC_GLCAASE)
   Carboxycelecoxib Glucuronide + Water → Carboxycelecoxib + D-glucuronate + proton  (cytosol)
   Genes: 596155.6.3198_56.peg

62. Celecoxib Glucuronide beta-glucuronidase (CLCXB_GLC_GLCAASE)
   Celecoxib Glucuronide + Water → Celecoxib + D-glucuronate  (cytosol)
   Genes: 596155.6.3198_56.peg

63. Clopidogrel Acyl-Beta-D-Glucuronide beta-glucuronidase (CLOBI_GLC_GLCAASE)
   Clopidogrel Acyl-Beta-D-Glucuronide + Water → Clopidogrel Carboxylic Acid + D-glucuronate  (cytosol)
   Genes: 596155.6.3198_56.peg

64. cerivastatin-M1-glucuronide beta-glucuronidase (CVM1GLUC_GLCAASE)
   cerivastatin-M1-glucuronide + Water → cerivastatin-M1 + D-glucuronate  (cytosol)
   Genes: 596155.6.3198_56.peg

65. cerivastatin-M23-glucuronide beta-glucuronidase (CVM23GLUC_GLCAASE)
   cerivastatin-M23-glucuronide + Water → cerivastatin-M23 + D-glucuronate  (cytosol)
   Genes: 596155.6.3198_56.peg

66. Clonazepam Microbiota nitroreduction, periplasmatic (CZP_NRepp)
   Clonazepam [periplasm] + 3 proton [cytosol] + 3 Nicotinamide adenine dinucleotide phosphate - reduced [cytosol] ⇌ 7-Aminoclonazepam [periplasm] + 2 Water [cytosol] + 3 Nicotinamide adenine dinucleotide phosphate [cytosol]

67. Deaminated Amiodarone Glucuronide (M14) beta-glucuronidase (DAA_GLC_GLCAASE)
   Deaminated Amiodarone Glucuronide (M14) + Water → Deaminated Amiodarone (M5) + D-glucuronate  (cytosol)
   Genes: 596155.6.3198_56.peg

68. Diclofenac Acyl Glucuronide beta-glucuronidase (DCF_GLC_GLCAASE)
   Diclofenac Acyl Glucuronide + Water → Diclofenac + D-glucuronate + proton  (cytosol)
   Genes: 596155.6.3198_56.peg

69. Di-N-Desethylamiodarone Glucuronide Conjugate (DDEA_Glc) beta-glucuronidase (DDEA_GLC_GLCAASE)
   Di-N-Desethylamiodarone Glucuronide Conjugate (DDEA_Glc) + Water → Di-N-Desethylamiodarone (DDEA) + D-glucuronate  (cytosol)
   Genes: 596155.6.3198_56.peg

70. Desmethylastemozole Glucuronide beta-glucuronidase (DES_ASTZL_GLC_GLCAASE)
   Desmethylastemozole Glucuronide + Water → Desmethylastemizole + D-glucuronate  (cytosol)
   Genes: 596155.6.3198_56.peg

71. Digoxin 16-Glucuronide beta-glucuronidase (DIGOXIN_GLC_GLCAASE)
   Digoxin 16-Glucuronide + Water → Digoxin + D-glucuronate + proton  (cytosol)
   Genes: 596155.6.3198_56.peg

72. Deleobuvir Glucuronide beta-glucuronidase (DLB_GLC_GLCAASE)
   Deleobuvir Glucuronide + Water → Deleobuvir + D-glucuronate + 2 proton  (cytosol)
   Genes: 596155.6.3198_56.peg

73. Donepezil Metabolite M11 beta-glucuronidase (DNPZ_M11_GLCAASE)
   Donepezil Metabolite M11 + Water → 6-O-Desmethyldonepezil + D-glucuronate  (cytosol)
   Genes: 596155.6.3198_56.peg

74. Donepezil Metabolite M12 beta-glucuronidase (DNPZ_M12_GLCAASE)
   Donepezil Metabolite M12 + Water → 5-O-Desmethyl Donepezil + D-glucuronate  (cytosol)
   Genes: 596155.6.3198_56.peg

75. Donepezil Metabolite M13 beta-glucuronidase (DNPZ_M13_GLCAASE)
   Donepezil Metabolite M13 + Water → Donepezil Metabolite M9 + D-glucuronate  (cytosol)
   Genes: 596155.6.3198_56.peg

76. Donepezil Metabolite M14 beta-glucuronidase (DNPZ_M14_GLCAASE)
   Donepezil Metabolite M14 + Water → Donepezil Metabolite M9 + D-glucuronate  (cytosol)
   Genes: 596155.6.3198_56.peg

77. Etravarine Dihydroxylated Glucuronide beta-glucuronidase (DOH_ETR_GLC_GLCAASE)
   Etravarine Dihydroxylated Glucuronide + Water → Etravarine Dihydroxylated (M4, M5, M6) + D-glucuronate + proton  (cytosol)
   Genes: 596155.6.3198_56.peg

78. Dihydroxyvoriconazole Glucuronide beta-glucuronidase (DOH_VCZ_GLC_GLCAASE)
   Dihydroxyvoriconazole Glucuronide + Water → Dihydroxyvoriconazole + D-glucuronate + proton  (cytosol)
   Genes: 596155.6.3198_56.peg

79. Dextrorphan O-Glucuronide beta-glucuronidase (DXO_GLC_GLCAASE)
   Dextrorphan O-Glucuronide + Water → Dextrorphan + D-glucuronate + proton  (cytosol)
   Genes: 596155.6.3198_56.peg

80. Efavirenz Glucuronide beta-glucuronidase (EFV_GLC_GLCAASE)
   Efavirenz Glucuronide + Water → Efavirenz + D-glucuronate + proton  (cytosol)
   Genes: 596155.6.3198_56.peg

81. Eltrombopag Glucuronide (M2) beta-glucuronidase (ELTR_GLC_GLCAASE)
   Eltrombopag Glucuronide (M2) + Water → Eltrombopag + D-glucuronate + proton  (cytosol)
   Genes: 596155.6.3198_56.peg

82. Eltrombopag M4 (Glucuronide Conjugate) beta-glucuronidase (ELTR_M4_GLCAASE)
   Eltrombopag M4 (Glucuronide Conjugate) + Water → D-glucuronate + proton + Sb_Y (Intermediate Of M4)  (cytosol)
   Genes: 596155.6.3198_56.peg

83. Estradiol-17-glucuronide beta-glucuronidase (ESTRADIOLGLC_GLCAASE)
   17beta-estradiol 3-glucosiduronic acid + Water → Estradiol c + D-glucuronate + proton  (cytosol)
   Genes: 596155.6.3198_56.peg

84. Estriol-16-glucuronide beta-glucuronidase (ESTRIOLGLC_GLCAASE)
   16-Glucuronide-estriol + Water → Estriol c + D-glucuronate + proton  (cytosol)
   Genes: 596155.6.3198_56.peg

85. Estrone-3-glucuronide beta-glucuronidase (ESTRONEGLC_GLCAASE)
   estrone 3-glucosiduronic acid + Water → Estrone cytosol + D-glucuronate + proton  (cytosol)
   Genes: 596155.6.3198_56.peg

86. Ezetimibe Glucuronide beta-glucuronidase (EZTMB_GLC_GLCAASE)
   Ezetimibe Glucuronide + Water → Ezetimibe + D-glucuronate  (cytosol)
   Genes: 596155.6.3198_56.peg

87. Cytosine Deaminase (5-Fluorocytosine) (FCSND)
   5-Fluorocytosine + Water + proton → 5-Fluorouracil + Ammonium  (cytosol)
   Genes: 596155.6.3439.peg

88. fluvstatin-glucuronide beta-glucuronidase (FVSGLUC_GLCAASE)
   fluvstatin-glucuronide + Water → fluvastatin + D-glucuronate  (cytosol)
   Genes: 596155.6.3198_56.peg

89. des-isopropyl-dihydro-fluvastatin-tetranor-glucuronide beta-glucuronidase (FVSTETGLU_GLCAASE)
   des-isopropyl-dihydro-fluvastatin-tetranor-glucuronide + Water → des-isopropyl-dihydro-fluvastatin-tetranor + D-glucuronate  (cytosol)
   Genes: 596155.6.3198_56.peg

90. Galantamine Glucuronide beta-glucuronidase (GLTMN_GLC_GLCAASE)
   Galantamine Glucuronide + Water → D-glucuronate + Galantamine  (cytosol)
   Genes: 596155.6.3198_56.peg

91. Gemfibrozil 1-O-Beta-Glucuronide beta-glucuronidase (GMFL_GLC_GLCAASE)
   Gemfibrozil 1-O-Beta-Glucuronide + Water → D-glucuronate + Gemfibrozil + proton  (cytosol)
   Genes: 596155.6.3198_56.peg

92. M3 Glucuronide beta-glucuronidase (GMFL_MIII_GLC_GLCAASE)
   M3 Glucuronide + Water → D-glucuronate + Gemfibrozil M3 (Benzoic Acid Metabolite) + proton  (cytosol)
   Genes: 596155.6.3198_56.peg

93. M2 Glucuronide beta-glucuronidase (GMFL_MII_GLC_GLCAASE)
   M2 Glucuronide + Water → D-glucuronate + Gemfibrozil M2 (Benzyl Alcohol Metabolite) + proton  (cytosol)
   Genes: 596155.6.3198_56.peg